Pathway: Biosynthesis of amino acids - Weissella cibaria
KEGG pathway wcb01230
Organism: Weissella cibaria (Prokaryotes > Bacteria > Bacilli > Weissella)
Derived from the reference map by orthology, which does not show that the pathway is active here.
Class: Pathway map

This map presents a modular architecture of the biosynthesis pathways of twenty amino acids, which may be viewed as consisting of the core part and its extensions. The core part is the KEGG module for conversion of three-carbon compounds from glyceraldehyde-3P to pyruvate, together with the pathways around serine and glycine. This KEGG module is the most conserved one in the KEGG MODULE database and is found in almost all the completely sequenced genomes. The extensions are the pathways containing the reaction modules RM001, RM033, RM032, and RM002 for biosynthesis of branched-chain amino acids (left) and basic amino acids (bottom), and the pathways for biosynthesis of histidine and aromatic amino acids (top right). It is interesting to note that the so-called essential amino acids that cannot be synthesized in human and other organisms generally appear in these extensions. Furthermore, the bottom extension of basic amino acids appears to be most divergent containing multiple pathways for lysine biosynthesis and multiple gene sets for arginine biosynthesis.

Glycolysis, core module involving three-carbon compounds (module M00002, complete in this genome):
1. Glycerone phosphate <=> D-Glyceraldehyde 3-phosphate. D-Glyceraldehyde 3-phosphate <=> Glycerone phosphate (R01015, EC 5.3.1.1). Catalysed by triosephosphate isomerase (TIM): AO080_02120, AO080_10590.
2. D-Glyceraldehyde 3-phosphate <=> 3-Phospho-D-glyceroyl phosphate. D-Glyceraldehyde 3-phosphate + Orthophosphate + NAD+ <=> 3-Phospho-D-glyceroyl phosphate + NADH + H+ (R01061, EC 1.2.1.12). Catalysed by glyceraldehyde 3-phosphate dehydrogenase (phosphorylating): AO080_10240.
3. 3-Phospho-D-glyceroyl phosphate <=> 3-Phospho-D-glycerate. ATP + 3-Phospho-D-glycerate <=> ADP + 3-Phospho-D-glyceroyl phosphate (R01512, EC 2.7.2.3). Catalysed by phosphoglycerate kinase: AO080_10235.
4. 3-Phospho-D-glycerate <=> 2-Phospho-D-glycerate. 2-Phospho-D-glycerate <=> 3-Phospho-D-glycerate (R01518, EC 5.4.2.11). Catalysed by 2,3-bisphosphoglycerate-dependent phosphoglycerate mutase: gpmA (AO080_00365).
5. 2-Phospho-D-glycerate <=> Phosphoenolpyruvate. 2-Phospho-D-glycerate <=> Phosphoenolpyruvate + H2O (R00658, EC 4.2.1.11). Catalysed by enolase 1/2/3: eno (AO080_10565).
6. Phosphoenolpyruvate => Pyruvate. ATP + Pyruvate <=> ADP + Phosphoenolpyruvate (R00200, EC 2.7.1.40). Catalysed by pyruvate kinase: AO080_05655.

Ornithine biosynthesis, glutamate => ornithine (module M00028, complete in this genome):
1. L-Glutamate => N-Acetyl-L-glutamate. Acetyl-CoA + L-Glutamate <=> CoA + N-Acetyl-L-glutamate (R00259, EC 2.3.1.1). Catalysed by glutamate N-acetyltransferase / amino-acid N-acetyltransferase: AO080_02270.
2. N-Acetyl-L-glutamate => N-Acetyl-L-glutamate 5-phosphate. ATP + N-Acetyl-L-glutamate <=> ADP + N-Acetyl-L-glutamate 5-phosphate (R02649, EC 2.7.2.8). Catalysed by acetylglutamate kinase: AO080_02275.
3. N-Acetyl-L-glutamate 5-phosphate => N-Acetyl-L-glutamate 5-semialdehyde. N-Acetyl-L-glutamate 5-semialdehyde + Orthophosphate + NADP+ <=> N-Acetyl-L-glutamate 5-phosphate + NADPH + H+ (R03443, EC 1.2.1.38). Catalysed by N-acetyl-gamma-glutamyl-phosphate reductase: AO080_02265.
4. N-Acetyl-L-glutamate 5-semialdehyde => N-Acetylornithine. N-Acetylornithine + 2-Oxoglutarate <=> N-Acetyl-L-glutamate 5-semialdehyde + L-Glutamate (R02283, EC 2.6.1.11). Catalysed by acetylornithine/N-succinyldiaminopimelate aminotransferase: argD (AO080_02280).
5. N-Acetylornithine => L-Ornithine. N-Acetylornithine + L-Glutamate <=> L-Ornithine + N-Acetyl-L-glutamate (R02282, EC 2.3.1.35). Catalysed by glutamate N-acetyltransferase / amino-acid N-acetyltransferase: AO080_02270.

Pentose phosphate pathway, archaea, fructose-6P => ribose-5P (module M00580, complete in this genome):
1. D-Fructose 6-phosphate <=> D-arabino-Hex-3-ulose 6-phosphate. D-arabino-Hex-3-ulose 6-phosphate <=> D-Fructose 6-phosphate (R05339, EC 5.3.1.27). Catalysed by 6-phospho-3-hexuloisomerase: AO080_08000, AO080_11065.
2. D-arabino-Hex-3-ulose 6-phosphate <=> D-Ribulose 5-phosphate. D-Ribulose 5-phosphate + Formaldehyde <=> D-arabino-Hex-3-ulose 6-phosphate (R05338, EC 4.1.2.43). Catalysed by 3-hexulose-6-phosphate synthase: AO080_07995, AO080_11070.
3. D-Ribulose 5-phosphate <=> D-Ribose 5-phosphate. D-Ribose 5-phosphate <=> D-Ribulose 5-phosphate (R01056, EC 5.3.1.6). Catalysed by ribose 5-phosphate isomerase A: AO080_02775, AO080_09995, AO080_11035.

Arginine biosynthesis, ornithine => arginine (module M00844, complete in this genome):
1. Carbamoyl phosphate + L-Ornithine => L-Citrulline. Carbamoyl phosphate + L-Ornithine <=> Orthophosphate + L-Citrulline (R01398, EC 2.1.3.3). Catalysed by ornithine carbamoyltransferase: AO080_02285, AO080_11315.
2. L-Citrulline + L-Aspartate => N-(L-Arginino)succinate. ATP + L-Citrulline + L-Aspartate <=> AMP + Diphosphate + N-(L-Arginino)succinate (R01954, EC 6.3.4.5). Catalysed by argininosuccinate synthase: AO080_02255.
3. N-(L-Arginino)succinate => L-Arginine + Fumarate. N-(L-Arginino)succinate <=> Fumarate + L-Arginine (R01086, EC 4.3.2.1). Catalysed by argininosuccinate lyase: AO080_02260.

Lysine biosynthesis, succinyl-DAP pathway, aspartate => lysine (module M00016, partly present):
1. L-Aspartate => 4-Phospho-L-aspartate. ATP + L-Aspartate <=> ADP + 4-Phospho-L-aspartate (R00480, EC 2.7.2.4). Catalysed by aspartate kinase: AO080_09865.
2. 4-Phospho-L-aspartate => L-Aspartate 4-semialdehyde. L-Aspartate 4-semialdehyde + Orthophosphate + NADP+ <=> 4-Phospho-L-aspartate + NADPH + H+ (R02291, EC 1.2.1.11). Catalysed by aspartate-semialdehyde dehydrogenase: AO080_09825.
3. L-Aspartate 4-semialdehyde => (2S,4S)-4-Hydroxy-2,3,4,5-tetrahydrodipicolinate. L-Aspartate 4-semialdehyde + Pyruvate <=> (2S,4S)-4-Hydroxy-2,3,4,5-tetrahydrodipicolinate + H2O (R10147, EC 4.3.3.7). Catalysed by 4-hydroxy-tetrahydrodipicolinate synthase: AO080_09840.
4. (2S,4S)-4-Hydroxy-2,3,4,5-tetrahydrodipicolinate => 2,3,4,5-Tetrahydrodipicolinate. 2,3,4,5-Tetrahydrodipicolinate + NAD+ + H2O <=> (2S,4S)-4-Hydroxy-2,3,4,5-tetrahydrodipicolinate + NADH + H+ (R04198, EC 1.17.1.8). Catalysed by 4-hydroxy-tetrahydrodipicolinate reductase: AO080_09835. Alternatively: 2,3,4,5-Tetrahydrodipicolinate + NADP+ + H2O <=> (2S,4S)-4-Hydroxy-2,3,4,5-tetrahydrodipicolinate + NADPH + H+ (R04199, EC 1.17.1.8). Catalysed by 4-hydroxy-tetrahydrodipicolinate reductase: AO080_09835.
5. 2,3,4,5-Tetrahydrodipicolinate => N-Succinyl-2-L-amino-6-oxoheptanedioate. Succinyl-CoA + 2,3,4,5-Tetrahydrodipicolinate + H2O <=> CoA + N-Succinyl-2-L-amino-6-oxoheptanedioate (R04365, EC 2.3.1.117). Catalysed by 2,3,4,5-tetrahydropyridine-2,6-dicarboxylate N-succinyltransferase: AO080_09850.
6. N-Succinyl-2-L-amino-6-oxoheptanedioate => N-Succinyl-LL-2,6-diaminoheptanedioate. N-Succinyl-LL-2,6-diaminoheptanedioate + 2-Oxoglutarate <=> N-Succinyl-2-L-amino-6-oxoheptanedioate + L-Glutamate (R04475, EC 2.6.1.17). Catalysed by acetylornithine/N-succinyldiaminopimelate aminotransferase: argD.
7. N-Succinyl-LL-2,6-diaminoheptanedioate => LL-2,6-Diaminoheptanedioate. N-Succinyl-LL-2,6-diaminoheptanedioate + H2O <=> Succinate + LL-2,6-Diaminoheptanedioate (R02734, EC 3.5.1.18). Catalysed by succinyl-diaminopimelate desuccinylase: AO080_00435.
8. LL-2,6-Diaminoheptanedioate => meso-2,6-Diaminoheptanedioate. Reaction R02735. No gene is listed for this step.
9. meso-2,6-Diaminoheptanedioate => L-Lysine. meso-2,6-Diaminoheptanedioate <=> L-Lysine + CO2 (R00451, EC 4.1.1.20). Catalysed by diaminopimelate decarboxylase: AO080_09855.

Lysine biosynthesis, acetyl-DAP pathway, aspartate => lysine (module M00525, partly present):
1. L-Aspartate => 4-Phospho-L-aspartate. Reaction R00480 (AO080_09865), as in step 1 of module M00016.
2. 4-Phospho-L-aspartate => L-Aspartate 4-semialdehyde. Reaction R02291 (AO080_09825), as in step 2 of module M00016.
3. L-Aspartate 4-semialdehyde => (2S,4S)-4-Hydroxy-2,3,4,5-tetrahydrodipicolinate. Reaction R10147 (AO080_09840), as in step 3 of module M00016.
4. (2S,4S)-4-Hydroxy-2,3,4,5-tetrahydrodipicolinate => 2,3,4,5-Tetrahydrodipicolinate. Reaction R04198 (AO080_09835), as in step 4 of module M00016. Alternatively: Reaction R04199 (AO080_09835), as in step 4 of module M00016.
5. 2,3,4,5-Tetrahydrodipicolinate => N-Acetyl-L-2-amino-6-oxopimelate. Reaction R04364. No gene is listed for this step.
6. N-Acetyl-L-2-amino-6-oxopimelate => N6-Acetyl-LL-2,6-diaminoheptanedioate. N6-Acetyl-LL-2,6-diaminoheptanedioate + 2-Oxoglutarate <=> N-Acetyl-L-2-amino-6-oxopimelate + L-Glutamate (R04467, EC 2.6.1.-). Catalysed by aminotransferase: AO080_01325, AO080_07265, AO080_09805, AO080_09830.
7. N6-Acetyl-LL-2,6-diaminoheptanedioate => LL-2,6-Diaminoheptanedioate. N6-Acetyl-LL-2,6-diaminoheptanedioate + H2O <=> Acetate + LL-2,6-Diaminoheptanedioate (R02733, EC 3.5.1.47). Catalysed by N-acetyldiaminopimelate deacetylase: AO080_09845.
8. LL-2,6-Diaminoheptanedioate => meso-2,6-Diaminoheptanedioate. Reaction R02735. No gene is listed for this step.
9. meso-2,6-Diaminoheptanedioate => L-Lysine. Reaction R00451 (AO080_09855), as in step 9 of module M00016.

Methionine biosynthesis, aspartate => homoserine => methionine (module M00017, partly present):
1. L-Aspartate => 4-Phospho-L-aspartate. Reaction R00480 (AO080_09865), as in step 1 of module M00016.
2. 4-Phospho-L-aspartate => L-Aspartate 4-semialdehyde. Reaction R02291 (AO080_09825), as in step 2 of module M00016.
3. L-Aspartate 4-semialdehyde => L-Homoserine. L-Homoserine + NAD+ <=> L-Aspartate 4-semialdehyde + NADH + H+ (R01773, EC 1.1.1.3). Catalysed by homoserine dehydrogenase: AO080_10745. Alternatively: L-Homoserine + NADP+ <=> L-Aspartate 4-semialdehyde + NADPH + H+ (R01775, EC 1.1.1.3). Catalysed by homoserine dehydrogenase: AO080_10745.
4. L-Homoserine => O-Succinyl-L-homoserine. Succinyl-CoA + L-Homoserine <=> CoA + O-Succinyl-L-homoserine (R01777, EC 2.3.1.46). Catalysed by homoserine O-succinyltransferase/O-acetyltransferase: AO080_10755.
5. O-Succinyl-L-homoserine => L-Cystathionine. O-Succinyl-L-homoserine + L-Cysteine <=> L-Cystathionine + Succinate (R03260, EC 2.5.1.48). Catalysed by cystathionine gamma-synthase: AO080_10750.
6. From the product of step 3: L-Homoserine => O-Phospho-L-homoserine. ATP + L-Homoserine <=> ADP + O-Phospho-L-homoserine (R01771, EC 2.7.1.39). Catalysed by homoserine kinase: AO080_09880.
7. O-Phospho-L-homoserine => L-Cystathionine. Reaction R13363. No gene is listed for this step.
8. L-Cystathionine => L-Homocysteine. L-Cystathionine + H2O <=> L-Homocysteine + Ammonia + Pyruvate (R01286, EC 4.4.1.13). Catalysed by cysteine-S-conjugate beta-lyase: AO080_00840, AO080_03930.
9. L-Homocysteine => L-Methionine. Reaction R00946 or R04405. No gene is listed for this step.

Shikimate pathway, phosphoenolpyruvate + erythrose-4P => chorismate (module M00022, partly present):
1. Phosphoenolpyruvate + D-Erythrose 4-phosphate => 2-Dehydro-3-deoxy-D-arabino-heptonate 7-phosphate. Phosphoenolpyruvate + D-Erythrose 4-phosphate + H2O <=> 2-Dehydro-3-deoxy-D-arabino-heptonate 7-phosphate + Orthophosphate (R01826, EC 2.5.1.54). Catalysed by 3-deoxy-7-phosphoheptulonate synthase: AO080_09780.
2. 2-Dehydro-3-deoxy-D-arabino-heptonate 7-phosphate => 3-Dehydroquinate. 2-Dehydro-3-deoxy-D-arabino-heptonate 7-phosphate <=> 3-Dehydroquinate + Orthophosphate (R03083, EC 4.2.3.4). Catalysed by 3-dehydroquinate synthase: AO080_09775.
3. 3-Dehydroquinate => 3-Dehydroshikimate. 3-Dehydroquinate <=> 3-Dehydroshikimate + H2O (R03084, EC 4.2.1.10). Catalysed by 3-dehydroquinate dehydratase I: AO080_09755.
4. 3-Dehydroshikimate => Shikimate. Reaction R02413. No gene is listed for this step.
5. Shikimate => Shikimate 3-phosphate. ATP + Shikimate <=> ADP + Shikimate 3-phosphate (R02412, EC 2.7.1.71). Catalysed by shikimate kinase: AO080_07680, AO080_09760.
6. Shikimate 3-phosphate => 5-O-(1-Carboxyvinyl)-3-phosphoshikimate. Phosphoenolpyruvate + Shikimate 3-phosphate <=> Orthophosphate + 5-O-(1-Carboxyvinyl)-3-phosphoshikimate (R03460, EC 2.5.1.19). Catalysed by 3-phosphoshikimate 1-carboxyvinyltransferase: AO080_07670, AO080_09765.
7. 5-O-(1-Carboxyvinyl)-3-phosphoshikimate => Chorismate. 5-O-(1-Carboxyvinyl)-3-phosphoshikimate <=> Chorismate + Orthophosphate (R01714, EC 4.2.3.5). Catalysed by chorismate synthase: AO080_07690, AO080_09770.

Cysteine biosynthesis, methionine => cysteine (module M00609, partly present):
1. L-Methionine => S-Adenosyl-L-methionine. Orthophosphate + Diphosphate + S-Adenosyl-L-methionine <=> ATP + L-Methionine + H2O (R00177, EC 2.5.1.6). Catalysed by S-adenosylmethionine synthetase: AO080_00930.
2. S-Adenosyl-L-methionine => S-Adenosyl-L-homocysteine. Reaction R10404. No gene is listed for this step.
3. S-Adenosyl-L-homocysteine => S-Ribosyl-L-homocysteine. S-Adenosyl-L-homocysteine + H2O <=> S-Ribosyl-L-homocysteine + Adenine (R00194, EC 3.2.2.9). Catalysed by adenosylhomocysteine nucleosidase: AO080_05405.
4. S-Ribosyl-L-homocysteine => L-Homocysteine. S-Ribosyl-L-homocysteine <=> (S)-4,5-Dihydroxypentane-2,3-dione + L-Homocysteine (R01291, EC 4.4.1.21). Catalysed by S-ribosylhomocysteine lyase: AO080_03945.
5. L-Homocysteine => L-Cystathionine. Reaction R10305. No gene is listed for this step.
6. L-Cystathionine => L-Cysteine. Reaction R01001. No gene is listed for this step.

Further reactions:
- Pyruvate => (S)-2-Acetolactate. (S)-2-Acetolactate + CO2 <=> 2 Pyruvate (R00226, EC 2.2.1.6). Catalysed by acetolactate synthase I/II/III large subunit: AO080_04350.
- 3-Methyl-2-oxobutanoic acid <=> L-Valine. L-Valine + 2-Oxoglutarate <=> 3-Methyl-2-oxobutanoic acid + L-Glutamate (R01214, EC 2.6.1.42). Catalysed by branched-chain amino acid aminotransferase: AO080_01360.
- 2-Oxobutanoate => (S)-2-Aceto-2-hydroxybutanoate. Pyruvate + 2-Oxobutanoate <=> (S)-2-Aceto-2-hydroxybutanoate + CO2 (R08648, EC 2.2.1.6). Catalysed by acetolactate synthase I/II/III large subunit: AO080_04350.
- (S)-3-Methyl-2-oxopentanoic acid <=> L-Isoleucine. L-Isoleucine + 2-Oxoglutarate <=> (S)-3-Methyl-2-oxopentanoic acid + L-Glutamate (R02199, EC 2.6.1.42). Catalysed by branched-chain amino acid aminotransferase: AO080_01360.
- D-Xylulose 5-phosphate <=> D-Ribulose 5-phosphate. D-Ribulose 5-phosphate <=> D-Xylulose 5-phosphate (R01529, EC 5.1.3.1). Catalysed by ribulose-phosphate 3-epimerase: AO080_05850.
- (S)-1-Pyrroline-5-carboxylate => L-Proline. L-Proline + NADP+ <=> (S)-1-Pyrroline-5-carboxylate + NADPH + H+ (R01251, EC 1.5.1.2). Catalysed by pyrroline-5-carboxylate reductase: AO080_00275.
- Prephenate => 3-(4-Hydroxyphenyl)pyruvate. Prephenate + NAD+ <=> 3-(4-Hydroxyphenyl)pyruvate + CO2 + NADH + H+ (R01728, EC 1.3.1.12). Catalysed by prephenate dehydrogenase: AO080_07675.
- L-Serine => O-Acetyl-L-serine. L-Serine + Acetyl-CoA <=> O-Acetyl-L-serine + CoA (R00586, EC 2.3.1.30). Catalysed by serine O-acetyltransferase: AO080_03020.
- D-Ribose 5-phosphate => 5-Phospho-alpha-D-ribose 1-diphosphate. ATP + D-Ribose 5-phosphate <=> AMP + 5-Phospho-alpha-D-ribose 1-diphosphate (R01049, EC 2.7.6.1). Catalysed by ribose-phosphate pyrophosphokinase: AO080_00755, AO080_09730.
- Pyruvate => Oxaloacetate. ATP + Pyruvate + HCO3- <=> ADP + Orthophosphate + Oxaloacetate (R00344, EC 6.4.1.1). Catalysed by pyruvate carboxylase: AO080_03920.
- L-Glutamate => L-Glutamine. ATP + L-Glutamate + Ammonia <=> ADP + Orthophosphate + L-Glutamine (R00253, EC 6.3.1.2). Catalysed by glutamine synthetase: AO080_04540.
- Glycine <=> L-Serine. 5,10-Methylenetetrahydrofolate + Glycine + H2O <=> Tetrahydrofolate + L-Serine (R00945, EC 2.1.2.1). Catalysed by glycine hydroxymethyltransferase: glyA (AO080_03385).
- (S)-1-Pyrroline-5-carboxylate => L-Proline. L-Proline + NAD+ <=> (S)-1-Pyrroline-5-carboxylate + NADH + H+ (R01248, EC 1.5.1.2). Catalysed by pyrroline-5-carboxylate reductase: AO080_00275.
- L-Leucine <=> 4-Methyl-2-oxopentanoate. L-Leucine + 2-Oxoglutarate <=> 4-Methyl-2-oxopentanoate + L-Glutamate (R01090, EC 2.6.1.42). Catalysed by branched-chain amino acid aminotransferase: AO080_01360.

Modules complete in this genome:
- Ornithine biosynthesis, glutamate => ornithine (M00028)
- Glycolysis, core module involving three-carbon compounds (M00002)
- PRPP biosynthesis, ribose-5P => PRPP (M00005)
- Pentose phosphate pathway, archaea, fructose-6P => ribose-5P (M00580)
- Arginine biosynthesis, ornithine => arginine (M00844)
